2-Oxocarboxylic acid metabolism - Hydrogenobaculum sp. Y04AAS1
KEGG pathway hya01210
Organism: Hydrogenobaculum sp. Y04AAS1 (Prokaryotes > Bacteria > Aquificota > Hydrogenobaculum)
Genes are placed on KEGG's reference pathway by orthology. The organism may not use every step.
Class: Pathway map

2-Oxocarboxylic acids, also called 2-oxo acids and alpha-keto acids, are the most elementary set of metabolites that includes pyruvate (2-oxopropanoate), 2-oxobutanoate, oxaloacetate (2-oxosuccinate) and 2-oxoglutarate. This diagram illustrates the architecture of chain extension and modification reaction modules for 2-oxocarboxylic acids. The chain extension module RM001 is a tricarboxylic pathway where acetyl-CoA derived carbon is used to extend the chain length by one. The chain modification modules RM002 (including RM032) and RM033, together with a reductive amination step (RC00006 or RC00036), generate basic and branched-chain amino acids, respectively. The modification module RM030 is used in the biosynthesis of glucosinolates, a class of plant secondary metabolites, for conversion to oxime followed by addition of thio-glucose moiety. Furthermore, the chain extension from 2-oxoadipate to 2-oxosuberate is followed by coenzyme B biosynthesis in methonogenic archaea.

Valine/isoleucine biosynthesis, pyruvate => valine / 2-oxobutanoate => isoleucine (module M00019, complete in this genome):
Step 1: Pyruvate => (S)-2-Acetolactate. (S)-2-Acetolactate + CO2 <=> 2 Pyruvate (R00226, EC 2.2.1.6). Catalysed by acetolactate synthase I/II/III large subunit: HY04AAS1_1203; acetolactate synthase I/III small subunit: HY04AAS1_1202.
Step 2: (S)-2-Acetolactate <=> 3-Hydroxy-3-methyl-2-oxobutanoic acid (R05071, EC 1.1.1.86). Catalysed by ketol-acid reductoisomerase: HY04AAS1_0065.
Step 3: 3-Hydroxy-3-methyl-2-oxobutanoic acid => (R)-2,3-Dihydroxy-3-methylbutanoate. (R)-2,3-Dihydroxy-3-methylbutanoate + NADP+ <=> 3-Hydroxy-3-methyl-2-oxobutanoic acid + NADPH + H+ (R04440, EC 1.1.1.86). Catalysed by ketol-acid reductoisomerase: HY04AAS1_0065.
Alternative to steps 2-3: (S)-2-Acetolactate => (R)-2,3-Dihydroxy-3-methylbutanoate. (R)-2,3-Dihydroxy-3-methylbutanoate + NADP+ <=> (S)-2-Acetolactate + NADPH + H+ (R04439, EC 1.1.1.86). Catalysed by ketol-acid reductoisomerase: HY04AAS1_0065.
Step 4: (R)-2,3-Dihydroxy-3-methylbutanoate => 3-Methyl-2-oxobutanoic acid. (R)-2,3-Dihydroxy-3-methylbutanoate <=> 3-Methyl-2-oxobutanoic acid + H2O (R04441, EC 4.2.1.9). Catalysed by dihydroxy-acid dehydratase: HY04AAS1_0217.
Step 5: 3-Methyl-2-oxobutanoic acid <=> L-Valine. L-Valine + 2-Oxoglutarate <=> 3-Methyl-2-oxobutanoic acid + L-Glutamate (R01214, EC 2.6.1.42). Catalysed by branched-chain amino acid aminotransferase: HY04AAS1_1366.
Step 6: New starting compound: 2-Oxobutanoate => (S)-2-Aceto-2-hydroxybutanoate. Pyruvate + 2-Oxobutanoate <=> (S)-2-Aceto-2-hydroxybutanoate + CO2 (R08648, EC 2.2.1.6). Catalysed by acetolactate synthase I/II/III large subunit: HY04AAS1_1203; acetolactate synthase I/III small subunit: HY04AAS1_1202.
Step 7: (S)-2-Aceto-2-hydroxybutanoate <=> (R)-3-Hydroxy-3-methyl-2-oxopentanoate (R05069, EC 1.1.1.86). Catalysed by ketol-acid reductoisomerase: HY04AAS1_0065.
Step 8: (R)-3-Hydroxy-3-methyl-2-oxopentanoate => (R)-2,3-Dihydroxy-3-methylpentanoate. (R)-2,3-Dihydroxy-3-methylpentanoate + NADP+ <=> (R)-3-Hydroxy-3-methyl-2-oxopentanoate + NADPH + H+ (R05068, EC 1.1.1.86). Catalysed by ketol-acid reductoisomerase: HY04AAS1_0065.
Step 9: (R)-2,3-Dihydroxy-3-methylpentanoate => (S)-3-Methyl-2-oxopentanoic acid. (R)-2,3-Dihydroxy-3-methylpentanoate <=> (S)-3-Methyl-2-oxopentanoic acid + H2O (R05070, EC 4.2.1.9). Catalysed by dihydroxy-acid dehydratase: HY04AAS1_0217.
Step 10: (S)-3-Methyl-2-oxopentanoic acid <=> L-Isoleucine. L-Isoleucine + 2-Oxoglutarate <=> (S)-3-Methyl-2-oxopentanoic acid + L-Glutamate (R02199, EC 2.6.1.42). Catalysed by branched-chain amino acid aminotransferase: HY04AAS1_1366.

Ornithine biosynthesis, glutamate => ornithine (module M00028, complete in this genome):
Step 1: L-Glutamate => N-Acetyl-L-glutamate. Acetyl-CoA + L-Glutamate <=> CoA + N-Acetyl-L-glutamate (R00259, EC 2.3.1.1). Catalysed by amino-acid N-acetyltransferase: HY04AAS1_1095; glutamate N-acetyltransferase / amino-acid N-acetyltransferase: HY04AAS1_0491.
Step 2: N-Acetyl-L-glutamate => N-Acetyl-L-glutamate 5-phosphate. ATP + N-Acetyl-L-glutamate <=> ADP + N-Acetyl-L-glutamate 5-phosphate (R02649, EC 2.7.2.8). Catalysed by acetylglutamate kinase: HY04AAS1_0327.
Step 3: N-Acetyl-L-glutamate 5-phosphate => N-Acetyl-L-glutamate 5-semialdehyde. N-Acetyl-L-glutamate 5-semialdehyde + Orthophosphate + NADP+ <=> N-Acetyl-L-glutamate 5-phosphate + NADPH + H+ (R03443, EC 1.2.1.38). Catalysed by N-acetyl-gamma-glutamyl-phosphate reductase: HY04AAS1_1005.
Step 4: N-Acetyl-L-glutamate 5-semialdehyde => N-Acetylornithine. N-Acetylornithine + 2-Oxoglutarate <=> N-Acetyl-L-glutamate 5-semialdehyde + L-Glutamate (R02283, EC 2.6.1.11). Catalysed by acetylornithine/N-succinyldiaminopimelate aminotransferase: HY04AAS1_1371.
Step 5: N-Acetylornithine => L-Ornithine. N-Acetylornithine + L-Glutamate <=> L-Ornithine + N-Acetyl-L-glutamate (R02282, EC 2.3.1.35). Catalysed by glutamate N-acetyltransferase / amino-acid N-acetyltransferase: HY04AAS1_0491.

Leucine biosynthesis, 2-oxoisovalerate => 2-oxoisocaproate (module M00432, complete in this genome):
Step 1: 3-Methyl-2-oxobutanoic acid + Acetyl-CoA => alpha-Isopropylmalate. alpha-Isopropylmalate + CoA <=> Acetyl-CoA + 3-Methyl-2-oxobutanoic acid + H2O (R01213, EC 2.3.3.13). Catalysed by 2-isopropylmalate synthase: HY04AAS1_1183, HY04AAS1_1204.
Step 2: alpha-Isopropylmalate => (2R,3S)-3-Isopropylmalate. alpha-Isopropylmalate <=> 2-Isopropylmaleate + H2O (R03968, EC 4.2.1.33). Catalysed by 3-isopropylmalate/(R)-2-methylmalate dehydratase large subunit: HY04AAS1_0519; 3-isopropylmalate/(R)-2-methylmalate dehydratase small subunit: HY04AAS1_0441. Then: (2R,3S)-3-Isopropylmalate <=> 2-Isopropylmaleate + H2O (R04001, EC 4.2.1.33). Catalysed by 3-isopropylmalate/(R)-2-methylmalate dehydratase large subunit: HY04AAS1_0519; 3-isopropylmalate/(R)-2-methylmalate dehydratase small subunit: HY04AAS1_0441.
Step 3: (2R,3S)-3-Isopropylmalate => 4-Methyl-2-oxopentanoate. (2R,3S)-3-Isopropylmalate + NAD+ <=> (2S)-2-Isopropyl-3-oxosuccinate + NADH + H+ (R04426, EC 1.1.1.85). Catalysed by 3-isopropylmalate dehydrogenase: HY04AAS1_1260. Then: 4-Methyl-2-oxopentanoate + CO2 <=> (2S)-2-Isopropyl-3-oxosuccinate (R01652). Non-enzymatic.

Citrate cycle, first carbon oxidation, oxaloacetate => 2-oxoglutarate (module M00010, partly present):
Step 1: Oxaloacetate + Acetyl-CoA => Citrate. Reaction R00351. No gene is listed for this step.
Step 2: Citrate => Isocitrate. Citrate <=> cis-Aconitate + H2O (R01325, EC 4.2.1.3). Catalysed by aconitate hydratase A / 2-methylisocitrate dehydratase: HY04AAS1_0606. Then: Isocitrate <=> cis-Aconitate + H2O (R01900, EC 4.2.1.3). Catalysed by aconitate hydratase A / 2-methylisocitrate dehydratase: HY04AAS1_0606. Alternatively: Citrate <=> Isocitrate (R01324, EC 4.2.1.3). Catalysed by aconitate hydratase A / 2-methylisocitrate dehydratase: HY04AAS1_0606.
Step 3: Isocitrate => 2-Oxoglutarate. Isocitrate + NADP+ <=> Oxalosuccinate + NADPH + H+ (R01899, EC 1.1.1.42). Catalysed by isocitrate dehydrogenase: HY04AAS1_1432. Then: Oxalosuccinate <=> 2-Oxoglutarate + CO2 (R00268, EC 1.1.1.42). Catalysed by isocitrate dehydrogenase: HY04AAS1_1432. Alternatively: Isocitrate + NADP+ <=> 2-Oxoglutarate + CO2 + NADPH + H+ (R00267, EC 1.1.1.42). Catalysed by isocitrate dehydrogenase: HY04AAS1_1432.

Isoleucine biosynthesis, pyruvate => 2-oxobutanoate (module M00535, partly present):
Step 1: Pyruvate => (R)-2-Methylmalate. Reaction R07399. No gene is listed for this step.
Step 2: (R)-2-Methylmalate => 2-Methylmaleate. (R)-2-Methylmalate <=> 2-Methylmaleate + H2O (R03896, EC 4.2.1.35). Catalysed by 3-isopropylmalate/(R)-2-methylmalate dehydratase large subunit: HY04AAS1_0519; 3-isopropylmalate/(R)-2-methylmalate dehydratase small subunit: HY04AAS1_0441.
Step 3: 2-Methylmaleate => D-erythro-3-Methylmalate. 2-Methylmaleate + H2O <=> D-erythro-3-Methylmalate (R03898, EC 4.2.1.35). Catalysed by 3-isopropylmalate/(R)-2-methylmalate dehydratase large subunit: HY04AAS1_0519; 3-isopropylmalate/(R)-2-methylmalate dehydratase small subunit: HY04AAS1_0441.
Step 4: D-erythro-3-Methylmalate => 2-Oxobutanoate. 2-Oxobutanoate + CO2 + NADH + H+ <=> D-erythro-3-Methylmalate + NAD+ (R00994, EC 1.1.1.85). Catalysed by 3-isopropylmalate dehydrogenase: HY04AAS1_1260.

Further reactions:
L-Aspartate => 4-Phospho-L-aspartate. ATP + L-Aspartate <=> ADP + 4-Phospho-L-aspartate (R00480, EC 2.7.2.4). Catalysed by aspartate kinase: HY04AAS1_0787.
4-Phospho-L-aspartate => L-Aspartate 4-semialdehyde. L-Aspartate 4-semialdehyde + Orthophosphate + NADP+ <=> 4-Phospho-L-aspartate + NADPH + H+ (R02291, EC 1.2.1.11). Catalysed by aspartate-semialdehyde dehydrogenase: HY04AAS1_0410.
Links 2-Oxoglutarate + L-Phenylalanine and L-Glutamate + Phenylpyruvate. L-Phenylalanine + 2-Oxoglutarate <=> Phenylpyruvate + L-Glutamate (R00694, EC 2.6.1.1). Catalysed by aspartate aminotransferase: HY04AAS1_0429.
Links 2-Oxoglutarate + L-Tyrosine and L-Glutamate + 3-(4-Hydroxyphenyl)pyruvate. L-Tyrosine + 2-Oxoglutarate <=> 3-(4-Hydroxyphenyl)pyruvate + L-Glutamate (R00734, EC 2.6.1.1). Catalysed by aspartate aminotransferase: HY04AAS1_0429.
2-Oxoglutarate => Succinyl-CoA. 2 Reduced ferredoxin + Succinyl-CoA + CO2 + 2 H+ <=> 2 Oxidized ferredoxin + 2-Oxoglutarate + CoA (R01197, EC 1.2.7.11, 1.2.7.3). Catalysed by 2-oxoglutarate/2-oxoacid ferredoxin oxidoreductase subunit alpha: HY04AAS1_0082, HY04AAS1_1436; 2-oxoglutarate/2-oxoacid ferredoxin oxidoreductase subunit beta: HY04AAS1_0537, HY04AAS1_1437.
2-Oxoglutarate => Succinyl-CoA. 2-Oxoglutarate + CoA + NAD+ <=> Succinyl-CoA + CO2 + NADH + H+ (R08549, EC 1.2.1.105). Catalysed by dihydrolipoyl dehydrogenase: HY04AAS1_0328, HY04AAS1_1240.
2-Oxoadipate => Glutaryl-CoA. 2-Oxoadipate + CoA + NAD+ <=> Glutaryl-CoA + CO2 + NADH + H+ (R01933, EC 1.2.1.-). Catalysed by dihydrolipoyl dehydrogenase: HY04AAS1_0328, HY04AAS1_1240.
Pyruvate => Acetyl-CoA. Pyruvate + CoA + NAD+ <=> Acetyl-CoA + CO2 + NADH + H+ (R00209, EC 1.2.1.104). Catalysed by dihydrolipoyl dehydrogenase: HY04AAS1_0328, HY04AAS1_1240.
Pyruvate => Acetyl-CoA. 2 Reduced ferredoxin + Acetyl-CoA + CO2 + 2 H+ <=> 2 Oxidized ferredoxin + Pyruvate + CoA (R01196, EC 1.2.7.1, 1.2.7.11). Catalysed by pyruvate ferredoxin oxidoreductase alpha subunit: HY04AAS1_0042, HY04AAS1_1635; pyruvate ferredoxin oxidoreductase beta subunit: HY04AAS1_0041, HY04AAS1_1636; pyruvate ferredoxin oxidoreductase delta subunit: HY04AAS1_0039; pyruvate ferredoxin oxidoreductase gamma subunit: HY04AAS1_0040, HY04AAS1_1637; 2-oxoglutarate/2-oxoacid ferredoxin oxidoreductase subunit alpha: HY04AAS1_0082, HY04AAS1_1436; 2-oxoglutarate/2-oxoacid ferredoxin oxidoreductase subunit beta: HY04AAS1_0537, HY04AAS1_1437.
3-Methyl-2-oxobutanoic acid => 2-Methylpropanoyl-CoA. 3-Methyl-2-oxobutanoic acid + CoA + NAD+ <=> 2-Methylpropanoyl-CoA + CO2 + NADH + H+ (R01210, EC 1.2.1.25). Catalysed by dihydrolipoyl dehydrogenase: HY04AAS1_0328, HY04AAS1_1240.
2-Oxobutanoate => Propanoyl-CoA. 2 Oxidized ferredoxin + 2-Oxobutanoate + CoA <=> 2 Reduced ferredoxin + Propanoyl-CoA + CO2 + 2 H+ (R01199, EC 1.2.7.1). Catalysed by pyruvate ferredoxin oxidoreductase alpha subunit: HY04AAS1_0042, HY04AAS1_1635; pyruvate ferredoxin oxidoreductase beta subunit: HY04AAS1_0041, HY04AAS1_1636; pyruvate ferredoxin oxidoreductase delta subunit: HY04AAS1_0039; pyruvate ferredoxin oxidoreductase gamma subunit: HY04AAS1_0040, HY04AAS1_1637.
2-Oxobutanoate <=> (S)-2-Aminobutanoate. (S)-2-Aminobutanoate + 2-Oxoglutarate <=> 2-Oxobutanoate + L-Glutamate (R10991, EC 2.6.1.42). Catalysed by branched-chain amino acid aminotransferase: HY04AAS1_1366.
(S)-3-Methyl-2-oxopentanoic acid => (S)-2-Methylbutanoyl-CoA. (S)-3-Methyl-2-oxopentanoic acid + CoA + NAD+ <=> (S)-2-Methylbutanoyl-CoA + CO2 + NADH + H+ (R03171, EC 1.2.1.25). Catalysed by dihydrolipoyl dehydrogenase: HY04AAS1_0328, HY04AAS1_1240.
Oxaloacetate <=> L-Aspartate. L-Aspartate + 2-Oxoglutarate <=> Oxaloacetate + L-Glutamate (R00355, EC 2.6.1.1). Catalysed by aspartate aminotransferase: HY04AAS1_0429.
alpha-Isopropylmalate => (2R,3S)-3-Isopropylmalate. (2R,3S)-3-Isopropylmalate <=> alpha-Isopropylmalate (R10170, EC 4.2.1.33). Catalysed by 3-isopropylmalate/(R)-2-methylmalate dehydratase large subunit: HY04AAS1_0519; 3-isopropylmalate/(R)-2-methylmalate dehydratase small subunit: HY04AAS1_0441.
(2R,3S)-3-Isopropylmalate => 4-Methyl-2-oxopentanoate. (2R,3S)-3-Isopropylmalate + NAD+ <=> 4-Methyl-2-oxopentanoate + CO2 + NADH + H+ (R10052, EC 1.1.1.85). Catalysed by 3-isopropylmalate dehydrogenase: HY04AAS1_1260.
4-Methyl-2-oxopentanoate <=> L-Leucine. L-Leucine + 2-Oxoglutarate <=> 4-Methyl-2-oxopentanoate + L-Glutamate (R01090, EC 2.6.1.42). Catalysed by branched-chain amino acid aminotransferase: HY04AAS1_1366.
4-Methyl-2-oxopentanoate => 3-Methylbutanoyl-CoA. 4-Methyl-2-oxopentanoate + CoA + NAD+ <=> 3-Methylbutanoyl-CoA + CO2 + NADH + H+ (R01651, EC 1.2.1.25). Catalysed by dihydrolipoyl dehydrogenase: HY04AAS1_0328, HY04AAS1_1240.
2-(2'-Methylthio)ethylmalic acid <=> 3-(2'-Methylthio)ethylmalic acid (R08620, EC 4.2.1.170). Catalysed by 3-isopropylmalate/(R)-2-methylmalate dehydratase large subunit: HY04AAS1_0519.
Links 2-Oxo-5-methylthiopentanoic acid and Homomethionine. 2-Oxo-5-methylthiopentanoic acid + L-Amino acid <=> Homomethionine + 2-Oxo acid (R08622, EC 2.6.1.-). Catalysed by branched-chain amino acid aminotransferase: HY04AAS1_1366.
2-(3'-Methylthio)propylmalic acid <=> 3-(3'-Methylthio)propylmalic acid (R08624, EC 4.2.1.170). Catalysed by 3-isopropylmalate/(R)-2-methylmalate dehydratase large subunit: HY04AAS1_0519.
Links 2-Oxo-6-methylthiohexanoic acid and Dihomomethionine. 2-Oxo-6-methylthiohexanoic acid + L-Amino acid <=> Dihomomethionine + 2-Oxo acid (R08626, EC 2.6.1.-). Catalysed by branched-chain amino acid aminotransferase: HY04AAS1_1366.
2-(4'-Methylthio)butylmalic acid <=> 3-(4'-Methylthio)butylmalic acid (R08628, EC 4.2.1.170). Catalysed by 3-isopropylmalate/(R)-2-methylmalate dehydratase large subunit: HY04AAS1_0519.
2-(5'-Methylthio)pentylmalic acid <=> 3-(5'-Methylthio)pentylmalic acid (R08634, EC 4.2.1.170). Catalysed by 3-isopropylmalate/(R)-2-methylmalate dehydratase large subunit: HY04AAS1_0519.
2-(6'-Methylthio)hexylmalic acid <=> 3-(6'-Methylthio)hexylmalic acid (R08641, EC 4.2.1.170). Catalysed by 3-isopropylmalate/(R)-2-methylmalate dehydratase large subunit: HY04AAS1_0519.
2-(7'-Methylthio)heptylmalic acid <=> 3-(7'-Methylthio)heptylmalic acid (R08645, EC 4.2.1.170). Catalysed by 3-isopropylmalate/(R)-2-methylmalate dehydratase large subunit: HY04AAS1_0519.

Modules complete in this genome:
Valine/isoleucine biosynthesis, pyruvate => valine / 2-oxobutanoate => isoleucine (M00019)
Ornithine biosynthesis, glutamate => ornithine (M00028)
Leucine biosynthesis, 2-oxoisovalerate => 2-oxoisocaproate (M00432)
Pyruvate oxidation, pyruvate => acetyl-CoA (M00307)
